Valine, leucine and isoleucine degradation in Rudanella lutea DSM 19387
Subsystem of EMBL GEMs Rudanella lutea DSM 19387, a genome-scale metabolic model of Rudanella lutea DSM 19387. It holds 4 reactions and 2 genes.
The model file names no subsystems; reactions are grouped by the subsystem or pathway that their identifiers have in BiGG, VMH, KEGG or MetaCyc, so a group may be only a fragment of its pathway.

reaction | equation | compartment | EC | gene rule | PMID
ECOAH12: 3-hydroxyacyl-CoA dehydratase (3-hydroxyisobutyryl-CoA) (mitochondria) | H2O + 2-Methylprop-2-enoyl-CoA → (S)-3-Hydroxyisobutyryl-CoA | cytosol | 4.2.1.17 | - | -
ECOAH9ir: 2 Methylprop 2 enoyl CoA  2 Methylbut 2 enoyl CoA | H2O + Trans-2-Methylbut-2-enoyl-CoA ⇌ (S)-3-Hydroxy-2-methylbutyryl-CoA | cytosol | 4.2.1.17 | - | -
HACD9: 3 hydroxyacyl CoA dehydrogenase  2 Methylacetoacetyl CoA | NAD+ + (S)-3-Hydroxy-2-methylbutyryl-CoA ⇌ H+ + NADH + 2-Methyl-3-acetoacetyl-CoA | cytosol | 1.1.1.35 | WP_019989000.1 | -
MACCOAT: 2-Methylacetyl-CoA thiolase | CoA + 2-Methyl-3-acetoacetyl-CoA → Acetyl-CoA + Propanoyl-CoA | cytosol | 2.3.1.9 | WP_019988409.1 | -